Lactobacillus fabifermentans DSM 21115 (Tjmoutinho/Lactobacillus): Fatty acid biosynthesis
Organism: Lactiplantibacillus fabifermentans DSM 21115
19 reactions and 6 genes.
The model file names no subsystems; reactions are grouped by the subsystem or pathway that their identifiers have in BiGG, VMH, KEGG or MetaCyc, so a group may be only a fragment of its pathway.

reaction | equation | compartment | EC | gene rule | PMID
Dodecanoyl-[acyl-carrier protein]:malonyl-CoA C-acyltransferase(decarboxylating, oxoacyl- and enoyl-reducing) | NADH + 2 H+ + (2E)-Dodecenoyl-[acp] => NAD + Dodecanoyl-ACP | cytosol | 1.3.1.9, 2.3.1.86 | 1578_._21_._peg_._658 | -
dodecanoyl-[acyl-carrier-protein]:malonyl-[acyl-carrier-protein] C-acyltransferase (decarboxylating) | Dodecanoyl-ACP + Malonyl-acyl-carrierprotein- => CO2 + 3-oxotetradecanoyl-acp + ACP | cytosol | 2.3.1.179, 2.3.1.180, 2.3.1.41 | (1578_._21_._peg_._2516 or 1578_._21_._peg_._648) and 1578_._21_._peg_._652 | -
[Acyl-carrier-protein] acetyltransferase | CoA + H+ + hexadecanoyl-acp <=> Palmitoyl-CoA + ACP | cytosol | - | 1578_._21_._peg_._650 | -
Malonyl-CoA:[acyl-carrier-protein] S-malonyltransferase | H+ + Malonyl-CoA + ACP <=> CoA + Malonyl-acyl-carrierprotein- | cytosol | 2.3.1.39, 2.3.1.85, 2.3.1.86 | 1578_._21_._peg_._650 | -
butyryl-[acyl-carrier protein]:malonyl-[acyl-carrier-protein] C-acyltransferase (decarboxylating) | Butyryl-ACP + Malonyl-acyl-carrierprotein- => CO2 + 3-Oxohexanoyl-[acp] + ACP | cytosol | 2.3.1.179, 2.3.1.180, 2.3.1.41 | (1578_._21_._peg_._2516 or 1578_._21_._peg_._648) and 1578_._21_._peg_._652 | -
acetyl-CoA:[acyl-carrier-protein] S-acetyltransferase | Acetyl-CoA + ACP <=> CoA + Acetyl-ACP | cytosol | 2.3.1.179, 2.3.1.180, 2.3.1.38 | (1578_._21_._peg_._2516 or 1578_._21_._peg_._648) and 1578_._21_._peg_._652 | -
Acyl-[acyl-carrier-protein]:malonyl-[acyl-carrier-protein] C-acyltransferase (decarboxylating) | Malonyl-acyl-carrierprotein- + Acetyl-ACP => CO2 + Acetoacetyl-ACP + ACP | cytosol | 2.3.1.179, 2.3.1.180, 2.3.1.41 | (1578_._21_._peg_._2516 or 1578_._21_._peg_._648) and 1578_._21_._peg_._652 | -
hexanoyl-[acyl-carrier protein]:malonyl-[acyl-carrier-protein] C-acyltransferase (decarboxylating) | H+ + Hexanoyl-ACP + Malonyl-acyl-carrierprotein- => CO2 + 3-oxooctanoyl-acp + ACP | cytosol | 2.3.1.179, 2.3.1.180, 2.3.1.41 | (1578_._21_._peg_._2516 or 1578_._21_._peg_._648) and 1578_._21_._peg_._652 | -
Decanoyl-[acyl-carrier protein]:malonyl-[acyl-carrier-protein] C-acyltransferase (decarboxylating) | Decanoyl-ACP + Malonyl-acyl-carrierprotein- => CO2 + 3-oxododecanoyl-acp + ACP | cytosol | 2.3.1.179, 2.3.1.180, 2.3.1.41 | (1578_._21_._peg_._2516 or 1578_._21_._peg_._648) and 1578_._21_._peg_._652 | -
Tetradecanoyl-[acyl-carrier protein]:malonyl-[acyl-carrier-protein] C-acyltransferase (decarboxylating) | Myristoyl-ACP + Malonyl-acyl-carrierprotein- => CO2 + 3-oxohexadecanoyl-acp + ACP | cytosol | 2.3.1.179, 2.3.1.180, 2.3.1.41 | (1578_._21_._peg_._2516 or 1578_._21_._peg_._648) and 1578_._21_._peg_._652 | -
Octanoyl-[acyl-carrier protein]:malonyl-[acyl-carrier-protein] C-acyltransferase (decarboxylating) | Octanoyl-ACP + Malonyl-acyl-carrierprotein- => CO2 + 3-oxodecanoyl-acp + ACP | cytosol | 2.3.1.179, 2.3.1.180, 2.3.1.41 | (1578_._21_._peg_._2516 or 1578_._21_._peg_._648) and 1578_._21_._peg_._652 | -
Decanoyl-[acyl-carrier protein]:malonyl-CoA C-acyltransferase(decarboxylating, oxoacyl- and enoyl-reducing) | NADH + 2 H+ + (2E)-Decenoyl-[acp] => NAD + Decanoyl-ACP | cytosol | 1.3.1.9, 2.3.1.86 | 1578_._21_._peg_._658 | -
Butyryl-[acyl-carrier protein]:malonyl-CoA C-acyltransferase(decarboxylating, oxoacyl- and enoyl-reducing) | NADH + 2 H+ + But-2-enoyl-[acyl-carrier protein] => NAD + Butyryl-ACP | cytosol | 1.3.1.9, 2.3.1.86 | 1578_._21_._peg_._658 | -
rxn07579 | NADH + H+ + (2E)-Octadecenoyl-[acp] <=> NAD + Stearoyl-[acyl-carrier protein] | cytosol | 1.3.1.-, 1.3.1.9 | 1578_._21_._peg_._658 | -
Octanoyl-[acyl-carrier protein]:malonyl-CoA C-acyltransferase(decarboxylating, oxoacyl- and enoyl-reducing) | NADH + H+ + (2E)-Octenoyl-[acp] => NAD + Octanoyl-ACP | cytosol | 1.3.1.9, 2.3.1.86 | 1578_._21_._peg_._658 | -
Acetyl-CoA:carbon-dioxide ligase (ADP-forming) | ATP + Acetyl-CoA + H2CO3 <=> ADP + Phosphate + H+ + Malonyl-CoA | cytosol | 6.4.1.2 | 1578_._21_._peg_._869 | -
Hexadecanoyl-[acyl-carrier protein]:malonyl-CoA C-acyltransferase(decarboxylating, oxoacyl- and enoyl-reducing) | NADH + H+ + (2E)-Hexadecenoyl-[acp] => NAD + hexadecanoyl-acp | cytosol | 1.3.1.9, 2.3.1.86 | 1578_._21_._peg_._658 | -
Tetradecanoyl-[acyl-carrier protein]:malonyl-CoA C-acyltransferase(decarboxylating, oxoacyl- and enoyl-reducing) | NADH + 2 H+ + (2E)-Tetradecenoyl-[acp] => NAD + Myristoyl-ACP | cytosol | 1.3.1.9, 2.3.1.86 | 1578_._21_._peg_._658 | -
Hexanoyl-[acyl-carrier protein]:malonyl-CoA C-acyltransferase(decarboxylating, oxoacyl- and enoyl-reducing) | NADH + H+ + (2E)-Hexenoyl-[acp] => NAD + Hexanoyl-ACP | cytosol | 1.3.1.9, 2.3.1.86 | 1578_._21_._peg_._658 | -